Cardiolipin Biosynthesis CL(18:4(6Z,9Z,12Z,15Z)/18:1(9Z)/18:4(6Z,9Z,12Z,15Z)/16:1(9Z)) (SMP0219716)

Organism: Homo sapiens
Category: Metabolite Pathway / Metabolic

Summary:
Cardiolipin (CL) is an important component of the inner mitochondrial membrane where it constitutes about 20% of the total lipid composition. It is essential for the optimal function of numerous enzymes that are involved in mitochondrial energy metabolism (Wikipedia). Cardiolipin biosynthesis occurs mainly in the mitochondria, but there also exists an alternative synthesis route for CDP-diacylglycerol that takes place in the endoplasmic reticulum. This second route may supplement this pathway. All membrane-localized enzymes are coloured dark green in the image. First, dihydroxyacetone phosphate (or glycerone phosphate) from glycolysis is used by the cytosolic enzyme glycerol-3-phosphate dehydrogenase [NAD(+)] to synthesize sn-glycerol 3-phosphate. Second, the mitochondrial outer membrane enzyme glycerol-3-phosphate acyltransferase esterifies an acyl-group to the sn-1 position of sn-glycerol 3-phosphate to form 1-acyl-sn-glycerol 3-phosphate (lysophosphatidic acid or LPA). Third, the enzyme 1-acyl-sn-glycerol-3-phosphate acyltransferase converts LPA into phosphatidic acid (PA or 1,2-diacyl-sn-glycerol 3-phosphate) by esterifying an acyl-group to the sn-2 position of the glycerol backbone. PA is then transferred to the inner mitochondrial membrane to continue cardiolipin synthesis. Fourth, magnesium-dependent phosphatidate cytidylyltransferase catalyzes the conversion of PA into CDP-diacylglycerol. Fifth, CDP-diacylglycerol--glycerol-3-phosphate 3-phosphatidyltransferase synthesizes phosphatidylglycerophosphate (PGP). Sixth, phosphatidylglycerophosphatase and protein-tyrosine phosphatase dephosphorylates PGP to form phosphatidylglycerol (PG). Last, cardiolipin synthase catalyzes the synthesis of cardiolipin by transferring a phosphatidyl group from a second CDP-diacylglycerol to PG. It requires a divalent metal cation cofactor.

Proteins:
Glycerol-3-phosphate dehydrogenase [NAD(+)], cytoplasmic (GPD1, P21695); 1-Acyl-sn-glycerol-3-phosphate acyltransferase epsilon (AGPAT5, Q9NUQ2); Phosphatidate cytidylyltransferase 2 (CDS2, O95674); CDP-diacylglycerol--glycerol-3-phosphate 3-phosphatidyltransferase, mitochondrial (PGS1, Q32NB8); Phosphatidylglycerophosphatase and protein-tyrosine phosphatase 1 (PTPMT1, Q8WUK0); Cardiolipin synthase (CRLS1, Q9UJA2); Glycerol-3-phosphate acyltransferase

Genes in the diagram:
GPAM

Metabolites:
Coenzyme A; Cytidine monophosphate; Cytidine triphosphate; Dihydroxyacetone phosphate; Glycerol 3-phosphate; Hydrogen Ion; LysoPA(18:4(6Z,9Z,12Z,15Z)/0:0); NAD; NADH; Oleoyl-CoA; PA(18:4(6Z,9Z,12Z,15Z)/18:1(9Z)); PG(16:0/16:0); Phosphate; Pyrophosphate; Stearidonoyl-CoA; Water

Reactions among these elements:
1. Dihydroxyacetone phosphate + NADH => Glycerol 3-phosphate + NAD; enzyme: Glycerol-3-phosphate dehydrogenase [NAD(+)], cytoplasmic (GPD1)
2. Stearidonoyl-CoA + Glycerol 3-phosphate => Coenzyme A + LysoPA(18:4(6Z,9Z,12Z,15Z)/0:0); enzyme: Glycerol-3-phosphate acyltransferase (GPAM)

References:
PMID 16678169, PMID 21173190, PMID 22409430, PMID 18238778, PMID 16460752, PMID 24549054, PMID 7772607, PMID 14702039, PMID 17974005